One subsystem of AA6 (Toepfer-Lab/C7-maize-syncom), a genome-scale metabolic model of an organism or community that the file does not name: 11 reactions and 8 genes.
The model file names no subsystems; reactions are grouped by the subsystem or pathway that their identifiers have in BiGG, VMH, KEGG or MetaCyc, so a group may be only a fragment of its pathway.

- H+ + 2 NADPH + 2 4 6 Trinitrotoluene -> 4 Hydroxylamino 2 6 dinitrotoluene + H2O + 2 NADP+ in the cytosol. TNT nitroreductase 4 Hydroxylamino 2 6 dinitrotoluene, encoded by WP_079215572.1 or WP_079215940.1 or WP_079216877.1 or WP_079217669.1 or WP_079218765.1.
- 4 Hydroxylamino 2 6 dinitrotoluene + 2 4 6 trinitrotoluene Meisenheimer dihydride complex -> N N bis 3 5 dinitrotolyl amine + H2O + Nitrite in the cytosol. 2 4 6 dinitrotoluene meisenheimer dihydrideTNT derived hydroxylamines condensation, spontaneous (no gene).
- N N bis 3 5 dinitrotolyl amine [cytosol] + H+ [periplasm] -> N N bis 3 5 dinitrotolyl amine [extracellular space] + H+ [cytosol]. N N bis 3 5 dinitrotolyl  amine extrusion pump, encoded by WP_079215641.1 and WP_079217135.1 and WP_079217136.1.
- H+ + 2 NADH + 2 4 6 Trinitrotoluene -> 4 Hydroxylamino 2 6 dinitrotoluene + H2O + 2 NAD+ in the cytosol. TNT nitroreductase 4 Hydroxylamino 2 6 dinitrotoluene, encoded by WP_079215940.1.
- H+ + 2 NADPH + 2 4 6 Trinitrotoluene -> 2 Hydroxylamino 4 6 dinitrotoluene + H2O + 2 NADP+ in the cytosol. TNT nitroreductase 2 Hydroxylamino 4 6 dinitrotoluene, encoded by WP_079215572.1 or WP_079215940.1 or WP_079216877.1 or WP_079217669.1 or WP_079218765.1.
- 2 Hydroxylamino 4 6 dinitrotoluene + 2 4 6 trinitrotoluene Meisenheimer dihydride complex -> N 2 methyl 3 5 dinitrophenyl 4 methyl 3 5 dinitroaniline + H2O + Nitrite in the cytosol. 2 4 6 dinitrotoluene meisenheimer dihydrideTNT derived hydroxylamines condensation, spontaneous (no gene).
- N 2 methyl 3 5 dinitrophenyl 4 methyl 3 5 dinitroaniline [cytosol] + H+ [periplasm] -> N 2 methyl 3 5 dinitrophenyl 4 methyl 3 5 dinitroaniline [extracellular space] + H+ [cytosol]. N  2 methyl 3 5 dinitrophenyl  4 methyl 3 5 dinitroaniline extrusion pump, encoded by WP_079215641.1 and WP_079217135.1 and WP_079217136.1.
- H+ + 2 NADH + 2 4 6 Trinitrotoluene -> 2 Hydroxylamino 4 6 dinitrotoluene + H2O + 2 NAD+ in the cytosol. TNT nitroreductase 2 Hydroxylamino 4 6 dinitrotoluene, encoded by WP_079215940.1.
- H+ + NADPH + 2 2 4 6 Trinitrotoluene -> NADP+ + 2 2 4 6 Trinitrotoluene Meisenheimer monohydride complex in the cytosol. TNT nitroreductase Meisenheimer monohydride complex forming, encoded by WP_079216877.1.
- H+ + NADPH + 2 2 4 6 Trinitrotoluene Meisenheimer monohydride complex -> NADP+ + 2 2 4 6 trinitrotoluene Meisenheimer dihydride complex in the cytosol. TNT nitroreductase Meisenheimer dihydride complex forming, encoded by WP_079216877.1.
- H+ [periplasm] + 2 4 6 Trinitrotoluene [cytosol] -> H+ [cytosol] + 2 4 6 Trinitrotoluene [extracellular space]. 2 4 6 trinitrotoluene extrusion pump, encoded by WP_079215641.1 and WP_079217135.1 and WP_079217136.1.

Genes: WP_079215641.1, WP_079217135.1, WP_079217136.1, WP_079215572.1, WP_079215940.1, WP_079216877.1, WP_079217669.1, WP_079218765.1

Subsystem: Xenobiotic tolerance